Path2Models BMID000000142105: Linoleic acid metabolism
Organism: Acidovorax sp. KKS102
1 reaction and 1 gene.
The model assigns no subsystems; reactions are grouped by the KEGG pathway of their KEGG reaction, so a group may be only a fragment of its pathway. Arrows are two-way because the pipeline did not curate directions.

reaction | equation | compartment | EC | gene rule | PMID
Phosphatidylcholine 2-acylhydrolase | linoleate + 1-acylglycerophosphocholine <=> a 1,2-diacyl-sn-glycero-3-phosphocholine + H2O | intracellular | 3.1.1.4 | C380_21610 | -